A KEGG organism pathway
Organism: Xylella fastidiosa MUL0034 (Prokaryotes > Bacteria > other Gammaproteobacteria > Xylella)
Projected from a reference pathway through KEGG orthologs, so not all of it need apply to this organism.
Only part of this genome's gene assignments is listed here.

Reactions
beta-Alanine => Pantothenate. ATP + (R)-Pantoate + beta-Alanine <=> AMP + Diphosphate + Pantothenate (R02473, EC 6.3.2.1). Catalysed by pantoate--beta-alanine ligase: panC (P303_10935).
L-Aspartate => beta-Alanine. L-Aspartate <=> beta-Alanine + CO2 (R00489, EC 4.1.1.11). Catalysed by aspartate 1-decarboxylase: P303_10930.

Name of this pathway: beta-Alanine metabolism - Xylella fastidiosa MUL0034
KEGG pathway xfl00410
Class: Metabolism > Metabolism of other amino acids
